One subsystem of EMBL GEMs Bacteroides plebeius DSM 17135, a genome-scale metabolic model of Bacteroides plebeius DSM 17135: 62 reactions and 39 genes.
The model file names no subsystems; reactions are grouped by the subsystem or pathway that their identifiers have in BiGG, VMH, KEGG or MetaCyc, so a group may be only a fragment of its pathway.

reaction | equation | compartment | EC | gene rule | PMID
2 Phosphoglycolate transport inout via proton symport | H+ [extracellular space] + 2-Phosphoglycolate [extracellular space] <-> 2-Phosphoglycolate [cytosol] + H+ [cytosol] | several | - | - | -
L arabinitol transport via passive diffusion | L Arabinitol [extracellular space] <-> L Arabinitol [cytosol] | several | - | - | -
N-Acetyl-D-glucosamine transport via PEP:Pyr PTS | Phosphoenolpyruvate [cytosol] + N-Acetyl-D-glucosamine [extracellular space] -> N-Acetyl-D-glucosamine 6-phosphate [cytosol] + Pyruvate [cytosol] | several | - | - | -
Adenosine transport in via proton symport | Adenosine [extracellular space] + H+ [extracellular space] -> Adenosine [cytosol] + H+ [cytosol] | several | - | BACPLE_RS03145 | -
L-arabinose transport via proton symport | L-Arabinose [extracellular space] + H+ [extracellular space] <-> L-Arabinose [cytosol] + H+ [cytosol] | several | - | BACPLE_RS17410 | -
Calcium efflux  via ABC system | ATP [cytosol] + Calcium [cytosol] + H2O [cytosol] -> ADP [cytosol] + H+ [cytosol] + Phosphate [cytosol] + Calcium [extracellular space] | several | 3.6.3, 3.6.3.8 | BACPLE_RS04735 | -
Cadminum transport out via antiport | Cadmium [cytosol] + H+ [extracellular space] + Potassium [extracellular space] -> H+ [cytosol] + Potassium [cytosol] + Cadmium [extracellular space] | several | - | BACPLE_RS13435 | -
Oligo-cellulose (6) transport via ABC system | ATP [cytosol] + H2O [cytosol] + Cellulose (n=6 repeating units) [extracellular space] -> ADP [cytosol] + H+ [cytosol] + Phosphate [cytosol] + Cellulose (n=6 repeating units) [cytosol] | several | - | - | -
Choline sulfate transport in via ABC system | ATP [cytosol] + H2O [cytosol] + Choline sulfate [extracellular space] -> ADP [cytosol] + H+ [cytosol] + Phosphate [cytosol] + Choline sulfate [cytosol] | several | - | - | -
Citrate transport in via Ni complex | Citrate [extracellular space] + H+ [extracellular space] + Nickel [extracellular space] -> Citrate [cytosol] + H+ [cytosol] + Nickel [cytosol] | several | - | - | -
Cobalt (Co+2) transport via diffusion (extracellular to cytoplasm) | Co2+ [cytosol] <-> Co2+ [extracellular space] | several | - | corA | -
Chromate transport out via proton antiport | H+ [extracellular space] + Chromate [cytosol] -> H+ [cytosol] + Chromate [extracellular space] | several | - | BACPLE_RS13905 | -
Copper export via ATPase | ATP [cytosol] + Cu2+ [cytosol] + H2O [cytosol] -> ADP [cytosol] + H+ [cytosol] + Phosphate [cytosol] + Cu2+ [extracellular space] | several | 3.6.3.4 | BACPLE_RS15350 | -
Cys Gly transport in via symport | Cys-Gly [extracellular space] + H+ [extracellular space] -> Cys-Gly [cytosol] + H+ [cytosol] | several | - | - | -
Cytidine transport in via proton symport | Cytidine [extracellular space] + H+ [extracellular space] -> Cytidine [cytosol] + H+ [cytosol] | several | - | BACPLE_RS03145 | -
D-alanine transport via proton symport | D-Alanine [extracellular space] + H+ [extracellular space] <-> D-Alanine [cytosol] + H+ [cytosol] | several | - | BACPLE_RS15015 | -
Dodecanoate transport via proton symport | Dodecanoate (n-C12:0) [periplasm] + H+ [periplasm] -> Dodecanoate (n-C12:0) [cytosol] + H+ [cytosol] | several | - | - | -
Dihydroxyacetone transport via facilitated diffusion | Dihydroxyacetone [extracellular space] <-> Dihydroxyacetone [cytosol] | several | - | - | -
Iron (II) transport via ABC system | ATP [cytosol] + H2O [cytosol] + Fe2+ [extracellular space] -> ADP [cytosol] + Fe2+ [cytosol] + H+ [cytosol] + Phosphate [cytosol] | several | - | era or feoB | -
D galactose transport in via proton symport | D-Galactose [extracellular space] + H+ [extracellular space] -> D-Galactose [cytosol] + H+ [cytosol] | several | - | BACPLE_RS10535 | -
Galactitol transport via PEP:Pyr PTS | Phosphoenolpyruvate [cytosol] + Galactitol [extracellular space] -> Galactitol 1-phosphate [cytosol] + Pyruvate [cytosol] | several | - | - | -
D-galacturonate transport via proton symport, reversible | D-Galacturonate [extracellular space] + H+ [extracellular space] <-> D-Galacturonate [cytosol] + H+ [cytosol] | several | - | BACPLE_RS06420 | -
D-glucuronate transport via proton symport, reversible | D-Glucuronate [extracellular space] + H+ [extracellular space] <-> D-Glucuronate [cytosol] + H+ [cytosol] | several | - | BACPLE_RS06420 | -
Glucan transport via ATP transporter | ATP [cytosol] + H2O [cytosol] + Beta-1,3/1,4-glucan (Barley, n=6, Glc beta1->3,4 Glc) [extracellular space] -> ADP [cytosol] + H+ [cytosol] + Phosphate [cytosol] + Beta-1,3/1,4-glucan (Barley, n=6, Glc beta1->3,4 Glc) [cytosol] | several | - | - | -
Glucan transport via ATP transporter | ATP [cytosol] + H2O [cytosol] + Beta-1,3/1,4-glucan (Barley, n=4, Glc beta1->3,4 Glc) [extracellular space] -> ADP [cytosol] + H+ [cytosol] + Phosphate [cytosol] + Beta-1,3/1,4-glucan (Barley, n=4, Glc beta1->3,4 Glc) [cytosol] | several | - | - | -
Na+/glutamate symport | L-Glutamate [extracellular space] + Sodium [extracellular space] -> L-Glutamate [cytosol] + Sodium [cytosol] | several | - | BACPLE_RS13365 | -
Hexadecanoate transport via proton symport | H+ [periplasm] + Hexadecanoate (n-C16:0) [periplasm] -> H+ [cytosol] + Hexadecanoate (n-C16:0) [cytosol] | several | - | WP_081458104.1 | -
Inosine transport in via proton symport | H+ [extracellular space] + Inosine [extracellular space] -> H+ [cytosol] + Inosine [cytosol] | several | - | BACPLE_RS03145 | -
Inositol transport in via proton symport | H+ [extracellular space] + Myo-Inositol [extracellular space] <-> H+ [cytosol] + Myo-Inositol [cytosol] | several | - | - | -
Potassium transport via uniport (facilitated diffusion) | Potassium [extracellular space] -> Potassium [cytosol] | several | - | BACPLE_RS07635 | -
Laminoribiose transport via ABC-transporter | ATP [cytosol] + H2O [cytosol] + Laminaribiose [extracellular space] -> ADP [cytosol] + H+ [cytosol] + Phosphate [cytosol] + Laminaribiose [cytosol] | several | - | - | -
Malate HNa lactate antiporter | L-Lactate [cytosol] + Sodium [cytosol] + 2 H+ [extracellular space] + L-Malate [extracellular space] -> 2 H+ [cytosol] + L-Malate [cytosol] + L-Lactate [extracellular space] + Sodium [extracellular space] | several | - | BACPLE_RS01240 | -
Malate transport via diffusion (periplasm to cytosol) | H+ [periplasm] + L-Malate [periplasm] <-> H+ [cytosol] + L-Malate [cytosol] | several | - | - | -
Maltose transport via ABC system | ATP [cytosol] + H2O [cytosol] + Maltose [extracellular space] -> ADP [cytosol] + H+ [cytosol] + Maltose [cytosol] + Phosphate [cytosol] | several | 3.6.3.19 | - | -
Maltotriose transport via ABC system | ATP [cytosol] + H2O [cytosol] + Maltotriose [extracellular space] -> ADP [cytosol] + H+ [cytosol] + Maltotriose [cytosol] + Phosphate [cytosol] | several | 3.6.3 | - | -
Mannotetraose transport via ABC transporter | ATP [cytosol] + H2O [cytosol] + Mannotetraose [extracellular space] -> ADP [cytosol] + H+ [cytosol] + Phosphate [cytosol] + Mannotetraose [cytosol] | several | - | - | -
Magnesium transport via ABC system | ATP [cytosol] + H2O [cytosol] + Magnesium [extracellular space] -> ADP [cytosol] + H+ [cytosol] + Magnesium [cytosol] + Phosphate [cytosol] | several | 3.6.3.2 | BACPLE_RS16860 | -
Magnesium transport in/out via permease (no H+) | Magnesium [extracellular space] -> Magnesium [cytosol] | several | - | corA or mgtE | -
Manganese transport via ABC system | ATP [cytosol] + H2O [cytosol] + Mn2+ [extracellular space] -> ADP [cytosol] + H+ [cytosol] + Mn2+ [cytosol] + Phosphate [cytosol] | several | 3.6.3.35 | BACPLE_RS06525 and BACPLE_RS06710 and BACPLE_RS06715 | -
Manganese transport in via proton symport | H+ [extracellular space] + Mn2+ [extracellular space] -> H+ [cytosol] + Mn2+ [cytosol] | several | - | BACPLE_RS10480 | -
Ammonia ireversible transport (periplasm) | H+ [periplasm] + Ammonium [periplasm] -> H+ [cytosol] + Ammonium [cytosol] | several | - | BACPLE_RS10180 | -
O-antigen unit (O5) translocase | H+ [periplasm] + Undecaprenyl diphosphate galactose-rhamnose-mannose-abequose-acetyl [cytosol] -> H+ [cytosol] + Undecaprenyl diphosphate galactose-rhamnose-mannose-abequose-acetyl [periplasm] | several | - | - | -
O-antigen unit (O5) translocase | Undecaprenyl diphosphate galactose-rhamnose-mannose-abequose-acetyl [periplasm] -> Undecaprenyl diphosphate galactose-rhamnose-mannose-abequose-acetyl [extracellular space] | several | - | - | -
Octadecenoate transport via proton symport | H+ [periplasm] + Octadecenoate (n-C18:1) [periplasm] -> H+ [cytosol] + Octadecenoate (n-C18:1) [cytosol] | several | - | - | -
Phosphate transport via ABC system | ATP [cytosol] + H2O [cytosol] + Phosphate [extracellular space] -> ADP [cytosol] + H+ [cytosol] + 2 Phosphate [cytosol] | several | 3.6.3.27 | pstB | -
Phosphate transport in/out via three Na+ symporter | 3 Sodium [extracellular space] + Phosphate [extracellular space] -> 3 Sodium [cytosol] + Phosphate [cytosol] | several | - | BACPLE_RS16990 | -
Inorganic diphosphatase (sodium translocation) | H2O [cytosol] + Sodium [cytosol] + Diphosphate [cytosol] -> H+ [cytosol] + 2 Phosphate [cytosol] + Sodium [extracellular space] | several | - | BACPLE_RS09380 | -
Ferredoxin:NAD oxidoreductase ( 2 protons traslocation) | 3 H+ [cytosol] + NAD+ [cytosol] + Ferredoxin (reduced form 4:2) [cytosol] -> NADH [cytosol] + 2 H+ [extracellular space] + Ferredoxin (oxidized form 4:2) [cytosol] | several | - | BACPLE_RS09875 and rsxC and BACPLE_RS09885 and BACPLE_RS09890 and rsxE and rsxA | -
Sulfate transport in via proton symport | H+ [extracellular space] + Sulfate [extracellular space] -> H+ [cytosol] + Sulfate [cytosol] | several | - | BACPLE_RS05445 | -
Spermidine transport via ABC system | ATP [cytosol] + H2O [cytosol] + Spermidine [extracellular space] -> ADP [cytosol] + H+ [cytosol] + Phosphate [cytosol] + Spermidine [cytosol] | several | 3.6.3.31 | BACPLE_RS14750 and BACPLE_RS14755 and BACPLE_RS14760 and BACPLE_RS14765 | -
Sulfur diffusion | Sulfur [extracellular space] <-> Sulfur [cytosol] | several | - | none (spontaneous) | -
Thymidine transport in via proton symport | H+ [extracellular space] + Thymidine [extracellular space] -> H+ [cytosol] + Thymidine [cytosol] | several | - | BACPLE_RS03145 | -
Thymine transport inout via proton symport | H+ [extracellular space] + Thymine [extracellular space] <-> H+ [cytosol] + Thymine [cytosol] | several | - | - | -
Trehalose transport via PEP:Pyr PTS | Phosphoenolpyruvate [cytosol] + Trehalose [extracellular space] -> Pyruvate [cytosol] + Alpha,alpha'-Trehalose 6-phosphate [cytosol] | several | 2.7.1.69 | - | -
Tetradecanoate transport via proton symport | H+ [periplasm] + Tetradecanoate (n-C14:0) [periplasm] -> H+ [cytosol] + Tetradecanoate (n-C14:0) [cytosol] | several | - | - | -
Xanthine transport in via proton symport | H+ [extracellular space] + Xanthine [extracellular space] -> H+ [cytosol] + Xanthine [cytosol] | several | - | BACPLE_RS06305 | -
Xylotriose ABC transport | ATP [cytosol] + H2O [cytosol] + Xylotriose [extracellular space] -> ADP [cytosol] + H+ [cytosol] + Phosphate [cytosol] + Xylotriose [cytosol] | several | - | - | -
Oligo-xylan ABC transport | ATP [cytosol] + H2O [cytosol] + Xylan (4 backbone units, 1 glcur side chain) [extracellular space] -> ADP [cytosol] + H+ [cytosol] + Phosphate [cytosol] + Xylan (4 backbone units, 1 glcur side chain) [cytosol] | several | - | - | -
Xylobiose ABC transport | ATP [cytosol] + H2O [cytosol] + Xylobiose [extracellular space] -> ADP [cytosol] + H+ [cytosol] + Phosphate [cytosol] + Xylobiose [cytosol] | several | - | - | -
D-xylose transport in via proton symport | H+ [extracellular space] + D-Xylose [extracellular space] -> H+ [cytosol] + D-Xylose [cytosol] | several | - | xylE | -
Zinc transport out via antiport | Zinc [cytosol] + H+ [extracellular space] + Potassium [extracellular space] -> H+ [cytosol] + Potassium [cytosol] + Zinc [extracellular space] | several | - | BACPLE_RS13435 | -
Zinc transport via ABC system | ATP [cytosol] + H2O [cytosol] + Zinc [extracellular space] -> ADP [cytosol] + H+ [cytosol] + Phosphate [cytosol] + Zinc [cytosol] | several | 3.6.3.5 | BACPLE_RS06525 and BACPLE_RS06710 and BACPLE_RS06715 | -

Genes: BACPLE_RS03145, BACPLE_RS17410, BACPLE_RS04735, BACPLE_RS13435, corA, BACPLE_RS13905, BACPLE_RS15350, BACPLE_RS15015, era, feoB, BACPLE_RS10535, BACPLE_RS06420, BACPLE_RS13365, WP_081458104.1, BACPLE_RS07635, BACPLE_RS01240, BACPLE_RS16860, mgtE, BACPLE_RS06525, BACPLE_RS06710, BACPLE_RS06715, BACPLE_RS10480, BACPLE_RS10180, pstB, BACPLE_RS16990, BACPLE_RS09380, BACPLE_RS09875, rsxC, BACPLE_RS09885, BACPLE_RS09890, rsxE, rsxA, BACPLE_RS05445, BACPLE_RS14750, BACPLE_RS14755, BACPLE_RS14760, BACPLE_RS14765, BACPLE_RS06305, xylE

Subsystem: Transport